One subsystem of SRR9222231.asm1 (Gibbons-Lab/2021_microbiome_course_data), a genome-scale metabolic model of an organism or community that the file does not name: 4 reactions and 1 gene.
The model file names no subsystems; reactions are grouped by the subsystem or pathway that their identifiers have in BiGG, VMH, KEGG or MetaCyc, so a group may be only a fragment of its pathway.

- H2O + Xylan (4 backbone units, 1 glcur side chain) ⇌ D-Glucuronate + Xylotetraose in the cytosol. Alpha-glucuronidase, de-branching xylan, no gene assigned.
- 3 H2O + Xylotetraose ⇌ 4 D-Xylose in the cytosol. Exo-xylosidase, encoded by k79_102_146.
- 2 H2O + Xylotriose ⇌ 3 D-Xylose in the cytosol. Exo-xylosidase, encoded by k79_102_146.
- H2O + Xylobiose ⇌ 2 D-Xylose in the cytosol. Exo-xylosidase, encoded by k79_102_146.

Subsystem: Xylan Metabolism